A KEGG organism pathway
Organism: Rhodococcus sp. PAMC28707 (Prokaryotes > Bacteria > Actinomycetota > Rhodococcus)
Genes are placed on KEGG's reference pathway by orthology. The organism may not use every step.
Only part of this genome's gene assignments is listed here.

[Reactions]
1-(5-Phospho-D-ribosyl)-ATP => Phosphoribosyl-AMP. 1-(5-Phospho-D-ribosyl)-ATP + H2O <=> Phosphoribosyl-AMP + Diphosphate (R04035, EC 3.6.1.31). Catalysed by phosphoribosyl-ATP pyrophosphohydrolase: E5720_00210.
Phosphoribosyl-AMP => 5-(5-Phospho-D-ribosylaminoformimino)-1-(5-phosphoribosyl)-imidazole-4-carboxamide. Phosphoribosyl-AMP + H2O <=> 5-(5-Phospho-D-ribosylaminoformimino)-1-(5-phosphoribosyl)-imidazole-4-carboxamide (R04037, EC 3.5.4.19). Catalysed by phosphoribosyl-AMP cyclohydrolase: hisI (E5720_20110).
N-(5'-Phospho-D-1'-ribulosylformimino)-5-amino-1-(5''-phospho-D-ribosyl)-4-imidazolecarboxamide => D-erythro-1-(Imidazol-4-yl)glycerol 3-phosphate. N-(5'-Phospho-D-1'-ribulosylformimino)-5-amino-1-(5''-phospho-D-ribosyl)-4-imidazolecarboxamide + L-Glutamine <=> D-erythro-1-(Imidazol-4-yl)glycerol 3-phosphate + 1-(5'-Phosphoribosyl)-5-amino-4-imidazolecarboxamide + L-Glutamate (R04558, EC 4.3.2.10). Catalysed by imidazole glycerol-phosphate synthase subunit HisF: hisF (E5720_20105).
L-Histidinol => L-Histidinal. L-Histidinol + NAD+ <=> L-Histidinal + NADH + H+ (R03012, EC 1.1.1.23). Catalysed by histidinol dehydrogenase: hisD (E5720_20065).
L-Histidinal => L-Histidine. L-Histidinal + H2O + NAD+ <=> L-Histidine + NADH + H+ (R01163, EC 1.1.1.23). Catalysed by histidinol dehydrogenase: hisD.

The pathway described above: Histidine metabolism - Rhodococcus sp. PAMC28707
KEGG pathway rhpc00340
Class: Metabolism > Amino acid metabolism
